Sterol Biosynthesis in an organism or community that the file does not name
Subsystem of P1_F12 (Mvgnu/glyclact), a genome-scale metabolic model of an organism or community that the file does not name. It holds 4 reactions and 4 genes.
The model file names no subsystems; reactions are grouped by the subsystem or pathway that their identifiers have in BiGG, VMH, KEGG or MetaCyc, so a group may be only a fragment of its pathway.

reaction | equation | compartment | EC | gene rule | PMID
Hydroxymethylglutaryl CoA reductase | Coenzyme A + R Mevalonate + 2 Nicotinamide adenine dinucleotide phosphate ⇌ 2 H+ + Hydroxymethylglutaryl CoA + 2 Nicotinamide adenine dinucleotide phosphate - reduced | cytosol | 1.1.1.34 | BPNFEDHH_01509 | -
Mevalonate kinase  atp | ATP + R Mevalonate → R 5 Phosphomevalonate + ADP + H+ | cytosol | 2.7.1.36 | BPNFEDHH_00889 | -
Phosphomevalonate kinase | R 5 Phosphomevalonate + ATP → R 5 Diphosphomevalonate + ADP | cytosol | 2.7.4.2 | BPNFEDHH_00891 | -
Diphosphomevalonate decarboxylase | R 5 Diphosphomevalonate + ATP → ADP + CO2 + Isopentenyl diphosphate + Phosphate | cytosol | 4.1.1.33 | BPNFEDHH_00890 | -

Genes: BPNFEDHH_00890, BPNFEDHH_01509, BPNFEDHH_00889, BPNFEDHH_00891